One subsystem of . (ModelSEED/MicrobiomeNotebooks), a genome-scale metabolic model of [Clostridium] leptum DSM 753: 8 reactions and 10 genes.
The model file names no subsystems; reactions are grouped by the subsystem or pathway that their identifiers have in BiGG, VMH, KEGG or MetaCyc, so a group may be only a fragment of its pathway.

1. (S)-malate hydro-lyase (fumarate-forming), EC 4.2.1.2
   L-Malate <=> H2O + Fumarate  (cytosol)
   Genes: OMPHBF_00995 or OMPHBF_00990

2. Isocitrate:NADP+ oxidoreductase (decarboxylating), EC 1.1.1.42
   NADP + Isocitrate <=> NADPH + H+ + Oxalosuccinate  (cytosol)
   Genes: OMPHBF_06545

3. oxalosuccinate carboxy-lyase (2-oxoglutarate-forming), EC 1.1.1.42, 4.1.1.-
   H+ + Oxalosuccinate => CO2 + 2-Oxoglutarate  (cytosol)
   Genes: OMPHBF_06545

4. 2-oxoglutarate:ferredoxin oxidoreductase (decarboxylating), EC 1.2.7.3
   CoA + 2-Oxoglutarate + 2 Oxidizedferredoxin => CO2 + H+ + Succinyl-CoA + 2 Reducedferredoxin  (cytosol)
   Genes: OMPHBF_07135 and OMPHBF_07145 and OMPHBF_07140 and OMPHBF_07150

5. isocitrate hydro-lyase (cis-aconitate-forming), EC 4.2.1.3
   Isocitrate <=> H2O + cis-Aconitate  (cytosol)
   Genes: OMPHBF_06550

6. citrate hydro-lyase (cis-aconitate-forming), EC 4.2.1.3, 4.2.1.4
   Citrate <=> H2O + cis-Aconitate  (cytosol)
   Genes: OMPHBF_06550

7. acetyl-CoA:oxaloacetate C-acetyltransferase (thioester-hydrolysing), EC 2.3.3.1, 2.3.3.16, 2.3.3.3
   H2O + Acetyl-CoA + Oxaloacetate => CoA + H+ + Citrate  (cytosol)
   Genes: OMPHBF_00920 or OMPHBF_11145

8. Succinate:CoA ligase (IDP-forming), EC 6.2.1.4
   CoA + Succinate + ITP => Phosphate + Succinyl-CoA + IDP  (cytosol)

Genes: OMPHBF_06545, OMPHBF_00995, OMPHBF_00990, OMPHBF_06550, OMPHBF_00920, OMPHBF_11145, OMPHBF_07135, OMPHBF_07145, OMPHBF_07140, OMPHBF_07150

Subsystem: Citrate cycle (TCA cycle)